Transport in Gardnerella pickettii JCP8017A
Subsystem of 1261062.4 (emmamglass/bacterialvaginosis_interactions), a genome-scale metabolic model of Gardnerella pickettii JCP8017A. It holds 69 reactions.
The model file names no subsystems; reactions are grouped by the subsystem or pathway that their identifiers have in BiGG, VMH, KEGG or MetaCyc, so a group may be only a fragment of its pathway.

reaction | equation | compartment | EC | gene rule | PMID
rxn31584_c: Light_rxn_1 | 2 NADPH [cytosol] + O2 [cytosol] + 14 H+ [cytosol] => 2 H2O [extracellular] + 12 H+ [extracellular] + 2 NADP [cytosol] | several | - | - | -
rxn13396_c: sphinganine 1-phosphate endoplasmic reticular transport | Sphinganine 1-phosphate [extracellular] <=> Sphinganine 1-phosphate [cytosol] | several | - | - | -
rxn08099_c: D-alanyl-D-alanine (DalaDala) transport via diffusion (extracellular to periplasm) | Ala-Ala [extracellular] <=> Ala-Ala [cytosol] | several | - | - | -
rxn32561_c: Thiamine Diphosphate Transport (Plastidial Membrane) | TPP [extracellular] <=> TPP [cytosol] | several | - | - | -
rxn09732_c: all-trans-Octaprenyl diphosphate | Farnesylfarnesylgeraniol [extracellular] <=> Farnesylfarnesylgeraniol [cytosol] | several | - | - | -
rxn09768_c: Dihydropteroate mitochondrial transport via diffusion | Dihydropteroate [extracellular] <=> Dihydropteroate [cytosol] | several | - | - | -
rxn38795_c: hydroxymethyldihydropterin transport | 6-hydroxymethyl dihydropterin [extracellular] <=> 6-hydroxymethyl dihydropterin [cytosol] | several | - | - | -
rxn09842_c: fatty acid peroxisomal transport | tetracosanoate [extracellular] <=> tetracosanoate [cytosol] | several | - | - | -
rxn08303_c: dAMP transport via diffusion (extracellular to periplasm) | dAMP [extracellular] <=> dAMP [cytosol] | several | - | - | -
rxn09639_c: squalene endoplamic reticular transport | Supraene [extracellular] <=> Supraene [cytosol] | several | - | - | -
rxn05618_c: manganese transport in via proton symport | Mn2+ [extracellular] + H+ [extracellular] <=> Mn2+ [cytosol] + H+ [cytosol] | several | 2.A.55.-.- | - | -
rxn09716_c: Quinolinate reversible mitochondrial transport | Quinolinate [extracellular] <=> Quinolinate [cytosol] | several | - | - | -
rxn13752_c: Tetrathionate Reductase | methymenaquinol 7 [extracellular] + Tetrathionate [extracellular] <=> methylmenaquinone 7 [cytosol] + 2 H2S2O3 [cytosol] | several | - | - | -
rxn13679_c: Co(III) Reductase: S. oneidensis | 2 Co3+ [extracellular] + methymenaquinol 7 [extracellular] <=> 2 H+ [cytosol] + 2 Co2+ [cytosol] + methylmenaquinone 7 [cytosol] | several | - | - | -
rxn08240_c: cobalt (Co+2) transport out via proton antiport (periplasm) | H+ [extracellular] + Co2+ [extracellular] <=> H+ [cytosol] + Co2+ [cytosol] | several | - | - | -
rxn13703_c: Fe (III) Reductase (methylmenaquinone 7: 2H per 2 e-) | 2 fe3 [extracellular] + methymenaquinol 7 [extracellular] <=> 2 H+ [cytosol] + 2 Fe2+ [cytosol] + methylmenaquinone 7 [cytosol] | several | - | - | -
rxn13746_c: Sulfite Reductase (methylmenaquinone) | Sulfite [extracellular] + 3 methymenaquinol 7 [extracellular] <=> 3 H2O [cytosol] + H2S [cytosol] + 3 methylmenaquinone 7 [cytosol] | several | - | - | -
rxn12811_c: sulfate transport via sodium symport | Sulfate [extracellular] + 2 Na+ [extracellular] <=> 2 Na+ [cytosol] + Sulfate [cytosol] | several | - | - | -
rxn13290_c: farnesyl diphosphate transport (mitochondrial) | Farnesyldiphosphate [extracellular] <=> Farnesyldiphosphate [cytosol] | several | - | - | -
rxn32285_c: - | Malonyl-CoA [extracellular] <=> Malonyl-CoA [cytosol] | several | - | - | -
rxn38782_c: Trans-Rxnbwi-115630.Cg.Maizeexp.Udp-N-Acetyl-D-Glucosamine_Udp-N-Acetyl-D-Glucosamine | UDP-N-acetylglucosamine [extracellular] <=> UDP-N-acetylglucosamine [cytosol] | several | - | - | -
rxn32377_c: Acyl-[acyl-carrier-protein] transporter | hexadecanoyl-acp [extracellular] <=> hexadecanoyl-acp [cytosol] | several | - | - | -
rxn13121_c: Transport of dethiobiotin, mitochondrial | Dethiobiotin [extracellular] <=> Dethiobiotin [cytosol] | several | - | - | -
rxn34088_c: JM_Cre_733 | Oxaloacetate [extracellular] + H+ [extracellular] + Citrate [extracellular] <=> Citrate [cytosol] + Oxaloacetate [cytosol] + H+ [cytosol] | several | - | - | -
rxn09836_c: malate/oxaloacetate shuttle | Oxaloacetate [extracellular] + L-Malate [extracellular] <=> Oxaloacetate [cytosol] + L-Malate [cytosol] | several | - | - | -
rxn30265_c: Dipeptide transport (ala-his) | L-ala-L-his [extracellular] <=> L-ala-L-his [cytosol] | several | - | - | -
rxn12812_c: T4HCINNM transport via diffusion (extracellular to periplasm) | 4-Coumarate [extracellular] <=> 4-Coumarate [cytosol] | several | - | - | -
rxn05514_c: calcium transport in/out via proton antiporter | Ca2+ [extracellular] + H+ [extracellular] <=> Ca2+ [cytosol] + H+ [cytosol] | several | 2.A.19.-.- | - | -
rxn13152_c: Acyl-[acyl-carrier-protein] transporter, mitochondrial | Acetyl-ACP [extracellular] <=> Acetyl-ACP [cytosol] | several | - | - | -
rxn09190_c: L-Prolinylglycine transport via diffusion (extracellular to periplasm) | L-Prolinylglycine [extracellular] <=> L-Prolinylglycine [cytosol] | several | - | - | -
rxn12789_c: catechol transport via diffusion (extracellular to periplasm) | Catechol [extracellular] <=> Catechol [cytosol] | several | - | - | -
rxn11316_c: rxn11316 | 3-Methyl-2-oxobutanoate [extracellular] <=> 3-Methyl-2-oxobutanoate [cytosol] | several | - | - | -
rxn31570_c: Intracellular_FADH2_transport | FADH2 [extracellular] <=> FADH2 [cytosol] | several | - | - | -
rxn09789_c: 5-Methyltetrahydrofolate mitochondrial transport via diffusion | 5-Methyltetrahydrofolate [extracellular] <=> 5-Methyltetrahydrofolate [cytosol] | several | - | - | -
rxn08562_c: glycerophoglycerol transport via diffusion (extracellular to periplasm) | Glycerophosphoglycerol [extracellular] <=> Glycerophosphoglycerol [cytosol] | several | - | - | -
rxn30267_c: Dipeptide transport (ala-leu) | L-ala-L-leu [extracellular] <=> L-ala-L-leu [cytosol] | several | - | - | -
rxn08009_c: LalaDgluMdapDala (pentapeptide) transport via diffusion (extracellular to periplasm) | L-alanine-D-glutamate-meso-2,6-diaminoheptanedioate-D-alanine [extracellular] <=> L-alanine-D-glutamate-meso-2,6-diaminoheptanedioate-D-alanine [cytosol] | several | - | - | -
rxn30269_c: Dipeptide transport (ala-gln) | L-ala-L-gln [extracellular] <=> L-ala-L-gln [cytosol] | several | - | - | -
rxn30277_c: Dipeptide transport (gly-asn) | gly-L-asn [extracellular] <=> gly-L-asn [cytosol] | several | - | - | -
rxn08233_c: Chloride/Proton Antiport | 2 Cl- [extracellular] + H+ [extracellular] <=> H+ [cytosol] + 2 Cl- [cytosol] | several | - | - | -
rxn09851_c: fatty acid peroxisomal transport via ABC system | Tetradecenoyl-CoA [extracellular] + H2O [extracellular] + ATP [cytosol] <=> Tetradecenoyl-CoA [cytosol] + ADP [cytosol] + Phosphate [cytosol] + H+ [cytosol] | several | - | - | -
rxn29456_c: Trans-Rxnavi-26433.Ce.Brachyexp.Cpd0-1133_Cpd0-1133 | Celloheptaose [extracellular] <=> Celloheptaose [cytosol] | several | - | - | -
rxn08921_c: magnesium (Mg+2) transport in/out via proton antiport (periplasm) | Mg [extracellular] + 2 H+ [extracellular] <=> 2 H+ [cytosol] + Mg [cytosol] | several | - | - | -
rxn09798_c: 3-Methyl-2-oxopentanoate transport, diffusion, mitochondrial | 3MOP [extracellular] <=> 3MOP [cytosol] | several | - | - | -
rxn29218_c: TRANS-RXN0-478.cp | Selenate [extracellular] + H2O [extracellular] + ATP [cytosol] <=> ADP [cytosol] + Phosphate [cytosol] + H+ [cytosol] + Selenate [cytosol] | several | - | - | -
rxn30281_c: Dipeptide transport (met-ala) | L-met-L-ala [extracellular] <=> L-met-L-ala [cytosol] | several | - | - | -
rxn08533_c: Fructoselysine transport via proton symport (periplasm) | fructoselysine [extracellular] + H+ [extracellular] <=> H+ [cytosol] + fructoselysine [cytosol] | several | - | - | -
rxn29219_c: TRANS-RXN0-479.cp | Selenite [extracellular] + H2O [extracellular] + ATP [cytosol] <=> ADP [cytosol] + Phosphate [cytosol] + H+ [cytosol] + Selenite [cytosol] | several | - | - | -
rxn10604_c: sulfate transport exchange via proton symport | H+ [extracellular] + Sulfite [extracellular] <=> H+ [cytosol] + Sulfite [cytosol] | several | - | - | -
rxn29220_c: TRANS-RXN0-480.cp | Selenocysteine [extracellular] <=> Selenocysteine [cytosol] | several | - | - | -
rxn46214_c: Cotransport of L-leucine and H+ | 2 H+ [extracellular] + 2 L-Leucine [extracellular] <=> 2 H+ [cytosol] + 2 L-Leucine [cytosol] | several | - | - | -
rxn47859_c: Cotransport of L-alanine and H+ | 2 L-Alanine [extracellular] + 2 H+ [extracellular] <=> 2 L-Alanine [cytosol] + 2 H+ [cytosol] | several | - | - | -
rxn05242_c: L-Valine Transport In Via Sodium Symport | L-Valine [extracellular] + Na+ [extracellular] <=> L-Valine [cytosol] + Na+ [cytosol] | several | - | - | -
rxn18579_c: ATP phosphohydrolase (polar-amino-acid-importing) | H2O [extracellular] + ATP [cytosol] + L-Tyrosine [extracellular] => ADP [cytosol] + Phosphate [cytosol] + H+ [cytosol] + L-Tyrosine [cytosol] | several | 3.6.3.21 | - | -
rxn42988_c: Cotransport of L-serine and H+ | 2 L-Serine [extracellular] + 2 H+ [extracellular] <=> 2 L-Serine [cytosol] + 2 H+ [cytosol] | several | - | - | -
rxn27379_c: sodium independent glutamine/arginine exchange | L-Arginine [extracellular] + L-Glutamine [extracellular] <=> L-Arginine [cytosol] + L-Glutamine [cytosol] | several | - | - | -
rxn05179_c: Nonpolar-Amino-Acid-Transporting Atpase | L-Isoleucine [extracellular] + H2O [extracellular] + ATP [cytosol] => ADP [cytosol] + Phosphate [cytosol] + H+ [cytosol] + L-Isoleucine [cytosol] | several | 3.6.3.22 | - | -
rxn08160_c: L-asparagine transport via ABC system (periplasm) | H2O [extracellular] + ATP [cytosol] + L-Asparagine [extracellular] => ADP [cytosol] + Phosphate [cytosol] + H+ [cytosol] + L-Asparagine [cytosol] | several | 3.6.3.21 | - | -
rxn09865_c: aspartate-glutamate peroxisomal shuttle | L-Glutamate [extracellular] + L-Aspartate [extracellular] <=> L-Glutamate [cytosol] + L-Aspartate [cytosol] | several | - | - | -
rxn32502_c: - | L-Glutamate [extracellular] + L-Proline [extracellular] <=> L-Glutamate [cytosol] + L-Proline [cytosol] | several | - | - | -
rxn44825_c: Cotransport of L-histidine and H+ | 2 H+ [extracellular] + 2 L-Histidine [extracellular] <=> 2 H+ [cytosol] + 2 L-Histidine [cytosol] | several | - | - | -
rxn47074_c: Cotransport of L-cysteine and H+ | 2 H+ [extracellular] + 2 L-Cysteine [extracellular] <=> 2 H+ [cytosol] + 2 L-Cysteine [cytosol] | several | - | - | -
rxn42058_c: Cotransport of L-glycine and H+ | 2 Glycine [extracellular] + 2 H+ [extracellular] <=> 2 Glycine [cytosol] + 2 H+ [cytosol] | several | - | - | -
rxn08612_c: D-glucose transport via PEP:Pyr PTS (periplasm) | D-Glucose [extracellular] + Phosphoenolpyruvate [cytosol] => Pyruvate [cytosol] + D-glucose-6-phosphate [cytosol] | several | - | - | -
rxn05169_c: Atp Phosphohydrolase (Polar-Amino-Acid-Importing) | L-Threonine [extracellular] + H2O [extracellular] + ATP [cytosol] => ADP [cytosol] + Phosphate [cytosol] + H+ [cytosol] + L-Threonine [cytosol] | several | 3.6.3.21 | - | -
rxn05663_c: Trans-Rxnbwi-115637.Ce.Maizeexp.Trp_Trp | L-Tryptophan [extracellular] + H+ [extracellular] <=> L-Tryptophan [cytosol] + H+ [cytosol] | several | 2.A.3.1.- | - | -
rxn40745_c: Cotransport of L-phenylalanine and H+ | 2 L-Phenylalanine [extracellular] + 2 H+ [extracellular] <=> 2 L-Phenylalanine [cytosol] + 2 H+ [cytosol] | several | - | - | -
rxn47471_c: Cotransport of L-methionine and H+ | 2 L-Methionine [extracellular] + 2 H+ [extracellular] <=> 2 L-Methionine [cytosol] + 2 H+ [cytosol] | several | - | - | -
rxn05305_c: L-Lysine Transport Out Via Proton Antiport Reversible | L-Lysine [extracellular] + H+ [extracellular] <=> L-Lysine [cytosol] + H+ [cytosol] | several | - | - | -